A KEGG organism pathway
Organism: Brachybacterium vulturis (Prokaryotes > Bacteria > Actinomycetota > Brachybacterium)
Genes are placed on KEGG's reference pathway by orthology. The organism may not use every step.
Only part of this genome's gene assignments is listed here. (part 1 of 2)

Reaction sequence 1:
1. Pyruvate <=> (S)-2-Acetolactate. (S)-2-Acetolactate + CO2 <=> 2 Pyruvate (R00226, EC 2.2.1.6). Catalysed by acetolactate synthase I/II/III large subunit: CFK38_09485; acetolactate synthase I/III small subunit: CFK38_09490.
2. (S)-2-Acetolactate <=> 3-Hydroxy-3-methyl-2-oxobutanoic acid (R05071, EC 1.1.1.86). Catalysed by ketol-acid reductoisomerase: CFK38_09495.
3. 3-Hydroxy-3-methyl-2-oxobutanoic acid <=> (R)-2,3-Dihydroxy-3-methylbutanoate. (R)-2,3-Dihydroxy-3-methylbutanoate + NADP+ <=> 3-Hydroxy-3-methyl-2-oxobutanoic acid + NADPH + H+ (R04440, EC 1.1.1.86). Catalysed by ketol-acid reductoisomerase: CFK38_09495.
  Alternative to steps 2-3: (S)-2-Acetolactate => (R)-2,3-Dihydroxy-3-methylbutanoate. (R)-2,3-Dihydroxy-3-methylbutanoate + NADP+ <=> (S)-2-Acetolactate + NADPH + H+ (R04439, EC 1.1.1.86). Catalysed by ketol-acid reductoisomerase: CFK38_09495.
4. (R)-2,3-Dihydroxy-3-methylbutanoate <=> 3-Methyl-2-oxobutanoic acid. (R)-2,3-Dihydroxy-3-methylbutanoate <=> 3-Methyl-2-oxobutanoic acid + H2O (R04441, EC 4.2.1.9). Catalysed by dihydroxy-acid dehydratase: CFK38_09480, ilvD (CFK38_13540).
5. 3-Methyl-2-oxobutanoic acid <=> L-Valine. L-Valine + 2-Oxoglutarate <=> 3-Methyl-2-oxobutanoic acid + L-Glutamate (R01214, EC 2.6.1.42). Catalysed by branched-chain amino acid aminotransferase: CFK38_09510.
6. New starting compound: 2-Oxobutanoate <=> (S)-2-Aceto-2-hydroxybutanoate. Pyruvate + 2-Oxobutanoate <=> (S)-2-Aceto-2-hydroxybutanoate + CO2 (R08648, EC 2.2.1.6). Catalysed by acetolactate synthase I/II/III large subunit: CFK38_09485; acetolactate synthase I/III small subunit: CFK38_09490.
7. (S)-2-Aceto-2-hydroxybutanoate <=> (R)-3-Hydroxy-3-methyl-2-oxopentanoate (R05069, EC 1.1.1.86). Catalysed by ketol-acid reductoisomerase: CFK38_09495.
8. (R)-3-Hydroxy-3-methyl-2-oxopentanoate <=> (R)-2,3-Dihydroxy-3-methylpentanoate. (R)-2,3-Dihydroxy-3-methylpentanoate + NADP+ <=> (R)-3-Hydroxy-3-methyl-2-oxopentanoate + NADPH + H+ (R05068, EC 1.1.1.86). Catalysed by ketol-acid reductoisomerase: CFK38_09495.
9. (R)-2,3-Dihydroxy-3-methylpentanoate <=> (S)-3-Methyl-2-oxopentanoic acid. (R)-2,3-Dihydroxy-3-methylpentanoate <=> (S)-3-Methyl-2-oxopentanoic acid + H2O (R05070, EC 4.2.1.9). Catalysed by dihydroxy-acid dehydratase: CFK38_09480, ilvD.
10. (S)-3-Methyl-2-oxopentanoic acid <=> L-Isoleucine. L-Isoleucine + 2-Oxoglutarate <=> (S)-3-Methyl-2-oxopentanoic acid + L-Glutamate (R02199, EC 2.6.1.42). Catalysed by branched-chain amino acid aminotransferase: CFK38_09510.

Reaction sequence 2:
1. 5-Phospho-alpha-D-ribose 1-diphosphate <=> 1-(5-Phospho-D-ribosyl)-ATP. 1-(5-Phospho-D-ribosyl)-ATP + Diphosphate <=> ATP + 5-Phospho-alpha-D-ribose 1-diphosphate (R01071, EC 2.4.2.17). Catalysed by ATP phosphoribosyltransferase: CFK38_10910.
2. 1-(5-Phospho-D-ribosyl)-ATP <=> Phosphoribosyl-AMP. 1-(5-Phospho-D-ribosyl)-ATP + H2O <=> Phosphoribosyl-AMP + Diphosphate (R04035, EC 3.6.1.31). Catalysed by phosphoribosyl-ATP pyrophosphohydrolase: CFK38_10905.
3. Phosphoribosyl-AMP <=> 5-(5-Phospho-D-ribosylaminoformimino)-1-(5-phosphoribosyl)-imidazole-4-carboxamide. Phosphoribosyl-AMP + H2O <=> 5-(5-Phospho-D-ribosylaminoformimino)-1-(5-phosphoribosyl)-imidazole-4-carboxamide (R04037, EC 3.5.4.19). Catalysed by phosphoribosyl-AMP cyclohydrolase: CFK38_12135.
4. 5-(5-Phospho-D-ribosylaminoformimino)-1-(5-phosphoribosyl)-imidazole-4-carboxamide <=> N-(5'-Phospho-D-1'-ribulosylformimino)-5-amino-1-(5''-phospho-D-ribosyl)-4-imidazolecarboxamide (R04640, EC 5.3.1.16). Catalysed by phosphoribosyl isomerase A: CFK38_07955.
5. N-(5'-Phospho-D-1'-ribulosylformimino)-5-amino-1-(5''-phospho-D-ribosyl)-4-imidazolecarboxamide <=> D-erythro-1-(Imidazol-4-yl)glycerol 3-phosphate. N-(5'-Phospho-D-1'-ribulosylformimino)-5-amino-1-(5''-phospho-D-ribosyl)-4-imidazolecarboxamide + L-Glutamine <=> D-erythro-1-(Imidazol-4-yl)glycerol 3-phosphate + 1-(5'-Phosphoribosyl)-5-amino-4-imidazolecarboxamide + L-Glutamate (R04558, EC 4.3.2.10). Catalysed by imidazole glycerol-phosphate synthase subunit HisF: CFK38_12375; imidazole glycerol-phosphate synthase subunit HisH: CFK38_07945.
6. D-erythro-1-(Imidazol-4-yl)glycerol 3-phosphate <=> 3-(Imidazol-4-yl)-2-oxopropyl phosphate. D-erythro-1-(Imidazol-4-yl)glycerol 3-phosphate <=> 3-(Imidazol-4-yl)-2-oxopropyl phosphate + H2O (R03457, EC 4.2.1.19). Catalysed by imidazoleglycerol-phosphate dehydratase: CFK38_07935.
7. 3-(Imidazol-4-yl)-2-oxopropyl phosphate <=> L-Histidinol phosphate. L-Histidinol phosphate + 2-Oxoglutarate <=> 3-(Imidazol-4-yl)-2-oxopropyl phosphate + L-Glutamate (R03243, EC 2.6.1.9). Catalysed by histidinol-phosphate aminotransferase: CFK38_05785, CFK38_07930.
8. L-Histidinol phosphate <=> L-Histidinol. L-Histidinol phosphate + H2O <=> L-Histidinol + Orthophosphate (R03013, EC 3.1.3.15). Catalysed by histidinol-phosphatase (PHP family): CFK38_01245; histidinol-phosphatase: CFK38_09170.
9. L-Histidinol <=> L-Histidinal. L-Histidinol + NAD+ <=> L-Histidinal + NADH + H+ (R03012, EC 1.1.1.23). Catalysed by histidinol dehydrogenase: hisD (CFK38_07890).
10. L-Histidinal <=> L-Histidine. L-Histidinal + H2O + NAD+ <=> L-Histidine + NADH + H+ (R01163, EC 1.1.1.23). Catalysed by histidinol dehydrogenase: hisD.

Reaction sequence 3:
1. D-Glyceraldehyde 3-phosphate + Pyruvate <=> 1-Deoxy-D-xylulose 5-phosphate. Pyruvate + D-Glyceraldehyde 3-phosphate <=> 1-Deoxy-D-xylulose 5-phosphate + CO2 (R05636, EC 2.2.1.7). Catalysed by 1-deoxy-D-xylulose-5-phosphate synthase: CFK38_12275.
2. 1-Deoxy-D-xylulose 5-phosphate <=> 2-C-Methyl-D-erythritol 4-phosphate. 2-C-Methyl-D-erythritol 4-phosphate + NADP+ <=> 1-Deoxy-D-xylulose 5-phosphate + NADPH + H+ (R05688, EC 1.1.1.267). Catalysed by 1-deoxy-D-xylulose-5-phosphate reductoisomerase: CFK38_14380.
3. 2-C-Methyl-D-erythritol 4-phosphate <=> 4-(Cytidine 5'-diphospho)-2-C-methyl-D-erythritol. 2-C-Methyl-D-erythritol 4-phosphate + CTP <=> 4-(Cytidine 5'-diphospho)-2-C-methyl-D-erythritol + Diphosphate (R05633, EC 2.7.7.60). Catalysed by 2-C-methyl-D-erythritol 4-phosphate cytidylyltransferase: CFK38_05455, CFK38_14860, CFK38_14870.
4. 4-(Cytidine 5'-diphospho)-2-C-methyl-D-erythritol <=> 2-Phospho-4-(cytidine 5'-diphospho)-2-C-methyl-D-erythritol. 4-(Cytidine 5'-diphospho)-2-C-methyl-D-erythritol + ATP <=> 2-Phospho-4-(cytidine 5'-diphospho)-2-C-methyl-D-erythritol + ADP (R05634, EC 2.7.1.148). Catalysed by 4-diphosphocytidyl-2-C-methyl-D-erythritol kinase: CFK38_12905.
5. 2-Phospho-4-(cytidine 5'-diphospho)-2-C-methyl-D-erythritol <=> 2-C-Methyl-D-erythritol 2,4-cyclodiphosphate. 2-Phospho-4-(cytidine 5'-diphospho)-2-C-methyl-D-erythritol <=> 2-C-Methyl-D-erythritol 2,4-cyclodiphosphate + CMP (R05637, EC 4.6.1.12). Catalysed by 2-C-methyl-D-erythritol 2,4-cyclodiphosphate synthase: CFK38_14880.
6. 2-C-Methyl-D-erythritol 2,4-cyclodiphosphate <=> 1-Hydroxy-2-methyl-2-butenyl 4-diphosphate. 2-C-Methyl-D-erythritol 2,4-cyclodiphosphate + 2 Reduced ferredoxin <=> 1-Hydroxy-2-methyl-2-butenyl 4-diphosphate + H2O + 2 Oxidized ferredoxin (R08689, EC 1.17.7.1). Catalysed by (E)-4-hydroxy-3-methylbut-2-enyl-diphosphate synthase: CFK38_14370. Alternatively: 1-Hydroxy-2-methyl-2-butenyl 4-diphosphate + H2O + Oxidized flavodoxin <=> 2-C-Methyl-D-erythritol 2,4-cyclodiphosphate + Reduced flavodoxin (R10859, EC 1.17.7.3). Catalysed by (E)-4-hydroxy-3-methylbut-2-enyl-diphosphate synthase: CFK38_14370.
7. 1-Hydroxy-2-methyl-2-butenyl 4-diphosphate <=> Isopentenyl diphosphate. 1-Hydroxy-2-methyl-2-butenyl 4-diphosphate + 2 Reduced ferredoxin + 2 H+ <=> Isopentenyl diphosphate + 2 Oxidized ferredoxin + H2O (R05884, EC 1.17.7.4). Catalysed by 4-hydroxy-3-methylbut-2-en-1-yl diphosphate reductase: CFK38_07305.
8. Isopentenyl diphosphate <=> Dimethylallyl diphosphate (R01123, EC 5.3.3.2). Catalysed by isopentenyl-diphosphate Delta-isomerase: CFK38_00485.

Reaction sequence 4:
1. L-Aspartate <=> 4-Phospho-L-aspartate. ATP + L-Aspartate <=> ADP + 4-Phospho-L-aspartate (R00480, EC 2.7.2.4). Catalysed by aspartate kinase: CFK38_04410.
2. 4-Phospho-L-aspartate <=> L-Aspartate 4-semialdehyde. L-Aspartate 4-semialdehyde + Orthophosphate + NADP+ <=> 4-Phospho-L-aspartate + NADPH + H+ (R02291, EC 1.2.1.11). Catalysed by aspartate-semialdehyde dehydrogenase: CFK38_04415.
3. L-Aspartate 4-semialdehyde <=> L-Homoserine. L-Homoserine + NAD+ <=> L-Aspartate 4-semialdehyde + NADH + H+ (R01773, EC 1.1.1.3). Catalysed by homoserine dehydrogenase: CFK38_09245. Alternatively: L-Homoserine + NADP+ <=> L-Aspartate 4-semialdehyde + NADPH + H+ (R01775, EC 1.1.1.3). Catalysed by homoserine dehydrogenase: CFK38_09245.
4. L-Homoserine <=> O-Phospho-L-homoserine. ATP + L-Homoserine <=> ADP + O-Phospho-L-homoserine (R01771, EC 2.7.1.39). Catalysed by homoserine kinase: CFK38_09255.
5. O-Phospho-L-homoserine <=> L-Threonine. O-Phospho-L-homoserine + H2O <=> L-Threonine + Orthophosphate (R01466, EC 4.2.3.1). Catalysed by threonine synthase: CFK38_09250.

Reaction sequence 5:
1. 3-Methyl-2-oxobutanoic acid + Acetyl-CoA <=> alpha-Isopropylmalate. alpha-Isopropylmalate + CoA <=> Acetyl-CoA + 3-Methyl-2-oxobutanoic acid + H2O (R01213, EC 2.3.3.13). Catalysed by 2-isopropylmalate synthase: CFK38_09515, leuA (CFK38_10320).
2. alpha-Isopropylmalate <=> (2R,3S)-3-Isopropylmalate. alpha-Isopropylmalate <=> 2-Isopropylmaleate + H2O (R03968, EC 4.2.1.33). Catalysed by 3-isopropylmalate/(R)-2-methylmalate dehydratase large subunit: leuC (CFK38_09615); 3-isopropylmalate/(R)-2-methylmalate dehydratase small subunit: leuD (CFK38_09620). Then: (2R,3S)-3-Isopropylmalate <=> 2-Isopropylmaleate + H2O (R04001, EC 4.2.1.33). Catalysed by 3-isopropylmalate/(R)-2-methylmalate dehydratase large subunit: leuC; 3-isopropylmalate/(R)-2-methylmalate dehydratase small subunit: leuD.
3. (2R,3S)-3-Isopropylmalate => 4-Methyl-2-oxopentanoate. (2R,3S)-3-Isopropylmalate + NAD+ <=> (2S)-2-Isopropyl-3-oxosuccinate + NADH + H+ (R04426, EC 1.1.1.85). Catalysed by 3-isopropylmalate dehydrogenase: CFK38_09505. Then: 4-Methyl-2-oxopentanoate + CO2 <=> (2S)-2-Isopropyl-3-oxosuccinate (R01652). Non-enzymatic.

Reaction sequence 6:
1. Dimethylallyl diphosphate + Isopentenyl diphosphate <=> Geranyl diphosphate. Dimethylallyl diphosphate + Isopentenyl diphosphate <=> Diphosphate + Geranyl diphosphate (R01658, EC 2.5.1.1). Catalysed by geranylgeranyl diphosphate synthase, type I: CFK38_12415; geranylgeranyl diphosphate synthase, type II: CFK38_00490.
2. Geranyl diphosphate + Isopentenyl diphosphate <=> trans,trans-Farnesyl diphosphate. Geranyl diphosphate + Isopentenyl diphosphate <=> Diphosphate + trans,trans-Farnesyl diphosphate (R02003, EC 2.5.1.10). Catalysed by geranylgeranyl diphosphate synthase, type I: CFK38_12415; geranylgeranyl diphosphate synthase, type II: CFK38_00490.
3. trans,trans-Farnesyl diphosphate + Isopentenyl diphosphate <=> Geranylgeranyl diphosphate. trans,trans-Farnesyl diphosphate + Isopentenyl diphosphate <=> Diphosphate + Geranylgeranyl diphosphate (R02061, EC 2.5.1.29). Catalysed by geranylgeranyl diphosphate synthase, type I: CFK38_12415; geranylgeranyl diphosphate synthase, type II: CFK38_00490.

Reaction sequence 7:
1. L-Serine <=> O-Acetyl-L-serine. L-Serine + Acetyl-CoA <=> O-Acetyl-L-serine + CoA (R00586, EC 2.3.1.30). Catalysed by serine O-acetyltransferase: cysE (CFK38_13365).
2. O-Acetyl-L-serine + Hydrogen sulfide <=> L-Cysteine. O-Acetyl-L-serine + Hydrogen sulfide <=> L-Cysteine + Acetate (R00897, EC 2.5.1.47). Catalysed by cysteine synthase: CFK38_03720, cysK (CFK38_13370).

Reaction sequence 8 (genes listed for only part of it):
1. GTP <=> 2,5-Diamino-6-(5-phospho-D-ribosylamino)pyrimidin-4(3H)-one. GTP + 4 H2O <=> Formate + 2,5-Diamino-6-(5-phospho-D-ribosylamino)pyrimidin-4(3H)-one + 2 Orthophosphate (R00425, EC 3.5.4.25). Catalysed by 3,4-dihydroxy 2-butanone 4-phosphate synthase / GTP cyclohydrolase II: ribB (CFK38_02775).
2. 2,5-Diamino-6-(5-phospho-D-ribosylamino)pyrimidin-4(3H)-one <=> 5-Amino-6-(5'-phosphoribosylamino)uracil. 2,5-Diamino-6-(5-phospho-D-ribosylamino)pyrimidin-4(3H)-one + H2O <=> 5-Amino-6-(5'-phosphoribosylamino)uracil + Ammonia (R03459, EC 3.5.4.26). Catalysed by diaminohydroxyphosphoribosylaminopyrimidine deaminase / 5-amino-6-(5-phosphoribosylamino)uracil reductase: ribD (CFK38_02785).
3. 5-Amino-6-(5'-phosphoribosylamino)uracil <=> 5-Amino-6-(5'-phospho-D-ribitylamino)uracil. 5-Amino-6-(5'-phospho-D-ribitylamino)uracil + NADP+ <=> 5-Amino-6-(5'-phosphoribosylamino)uracil + NADPH + H+ (R03458, EC 1.1.1.193). Catalysed by diaminohydroxyphosphoribosylaminopyrimidine deaminase / 5-amino-6-(5-phosphoribosylamino)uracil reductase: ribD.
4. 5-Amino-6-(5'-phospho-D-ribitylamino)uracil <=> 5-Amino-6-(1-D-ribitylamino)uracil. Reaction R07280.
5. New starting compound: D-Ribulose 5-phosphate <=> L-3,4-Dihydroxybutan-2-one 4-phosphate. D-Ribulose 5-phosphate <=> L-3,4-Dihydroxybutan-2-one 4-phosphate + Formate (R07281, EC 4.1.99.12). Catalysed by 3,4-dihydroxy 2-butanone 4-phosphate synthase / GTP cyclohydrolase II: ribB.
6. 5-Amino-6-(1-D-ribitylamino)uracil + L-3,4-Dihydroxybutan-2-one 4-phosphate <=> 6,7-Dimethyl-8-(D-ribityl)lumazine. 5-Amino-6-(1-D-ribitylamino)uracil + L-3,4-Dihydroxybutan-2-one 4-phosphate <=> 6,7-Dimethyl-8-(D-ribityl)lumazine + 2 H2O + Orthophosphate (R04457, EC 2.5.1.78). Catalysed by 6,7-dimethyl-8-ribityllumazine synthase: CFK38_02770.
7. 6,7-Dimethyl-8-(D-ribityl)lumazine <=> Riboflavin. 2 6,7-Dimethyl-8-(D-ribityl)lumazine <=> Riboflavin + 5-Amino-6-(1-D-ribitylamino)uracil (R00066, EC 2.5.1.9). Catalysed by riboflavin synthase: CFK38_02780.
8. Riboflavin <=> FMN. ATP + Riboflavin <=> ADP + FMN (R00549, EC 2.7.1.26). Catalysed by riboflavin kinase / FMN adenylyltransferase: CFK38_14305.
9. FMN <=> FAD. ATP + FMN <=> Diphosphate + FAD (R00161, EC 2.7.7.2). Catalysed by riboflavin kinase / FMN adenylyltransferase: CFK38_14305.

Reaction sequence 9 (genes listed for only part of it):
1. L-Glutamate <=> L-Glutamyl-tRNA(Glu). tRNA(Glu) + L-Glutamate + ATP <=> L-Glutamyl-tRNA(Glu) + Diphosphate + AMP (R05578, EC 6.1.1.17). Catalysed by glutamyl-tRNA synthetase: CFK38_01635, CFK38_09585.
2. L-Glutamyl-tRNA(Glu) <=> (S)-4-Amino-5-oxopentanoate. L-Glutamyl-tRNA(Glu) + NADPH + H+ <=> (S)-4-Amino-5-oxopentanoate + tRNA(Glu) + NADP+ (R04109, EC 1.2.1.70). Catalysed by glutamyl-tRNA reductase: CFK38_05290.
3. (S)-4-Amino-5-oxopentanoate <=> 5-Aminolevulinate. 5-Aminolevulinate <=> (S)-4-Amino-5-oxopentanoate (R02272, EC 5.4.3.8). Catalysed by glutamate-1-semialdehyde 2,1-aminomutase: hemL (CFK38_05250).
4. 5-Aminolevulinate <=> Porphobilinogen. 2 5-Aminolevulinate <=> Porphobilinogen + 2 H2O (R00036, EC 4.2.1.24). Catalysed by porphobilinogen synthase: CFK38_05255.
5. Porphobilinogen <=> Hydroxymethylbilane. 4 Porphobilinogen + H2O <=> Hydroxymethylbilane + 4 Ammonia (R00084, EC 2.5.1.61). Catalysed by hydroxymethylbilane synthase: CFK38_05265.
6. Hydroxymethylbilane <=> Uroporphyrinogen III. Reaction R03165.
7. Uroporphyrinogen III <=> Coproporphyrinogen III. Uroporphyrinogen III <=> Coproporphyrinogen III + 4 CO2 (R03197, EC 4.1.1.37). Catalysed by uroporphyrinogen decarboxylase: CFK38_05285.
8. Coproporphyrinogen III <=> Protoporphyrinogen IX. Reaction R03220 or R06895.
9. Protoporphyrinogen IX <=> Protoporphyrin. Protoporphyrinogen IX + 3 Oxygen <=> Protoporphyrin + 3 Hydrogen peroxide (R03222, EC 1.3.3.4). Catalysed by protoporphyrinogen/coproporphyrinogen III oxidase: CFK38_05280.
10. Protoporphyrin <=> Heme. Protoporphyrin + Fe2+ <=> Heme + 2 H+ (R00310, EC 4.98.1.1). Catalysed by protoporphyrin/coproporphyrin ferrochelatase: CFK38_05270.

Reaction sequence 10 (genes listed for only part of it):
1. L-Aspartate <=> 4-Phospho-L-aspartate. Reaction R00480 (CFK38_04410), as in step 1 of reaction sequence 4.
2. 4-Phospho-L-aspartate <=> L-Aspartate 4-semialdehyde. Reaction R02291 (CFK38_04415), as in step 2 of reaction sequence 4.
3. L-Aspartate 4-semialdehyde <=> (2S,4S)-4-Hydroxy-2,3,4,5-tetrahydrodipicolinate. L-Aspartate 4-semialdehyde + Pyruvate <=> (2S,4S)-4-Hydroxy-2,3,4,5-tetrahydrodipicolinate + H2O (R10147, EC 4.3.3.7). Catalysed by 4-hydroxy-tetrahydrodipicolinate synthase: dapA (CFK38_14250), CFK38_15405.
4. (2S,4S)-4-Hydroxy-2,3,4,5-tetrahydrodipicolinate <=> 2,3,4,5-Tetrahydrodipicolinate. 2,3,4,5-Tetrahydrodipicolinate + NAD+ + H2O <=> (2S,4S)-4-Hydroxy-2,3,4,5-tetrahydrodipicolinate + NADH + H+ (R04198, EC 1.17.1.8). Catalysed by 4-hydroxy-tetrahydrodipicolinate reductase: CFK38_14285. Alternatively: 2,3,4,5-Tetrahydrodipicolinate + NADP+ + H2O <=> (2S,4S)-4-Hydroxy-2,3,4,5-tetrahydrodipicolinate + NADPH + H+ (R04199, EC 1.17.1.8). Catalysed by 4-hydroxy-tetrahydrodipicolinate reductase: CFK38_14285.
5. 2,3,4,5-Tetrahydrodipicolinate <=> LL-2,6-Diaminoheptanedioate. Reaction R07613.
6. LL-2,6-Diaminoheptanedioate <=> meso-2,6-Diaminoheptanedioate (R02735, EC 5.1.1.7). Catalysed by diaminopimelate epimerase: CFK38_14190.
7. meso-2,6-Diaminoheptanedioate <=> L-Lysine. meso-2,6-Diaminoheptanedioate <=> L-Lysine + CO2 (R00451, EC 4.1.1.20). Catalysed by diaminopimelate decarboxylase: lysA (CFK38_09240).

Reaction sequence 11 (genes listed for only part of it):
1. Chorismate <=> Isochorismate (R01717, EC 5.4.4.2). Catalysed by menaquinone-specific isochorismate synthase: CFK38_06705.
2. Isochorismate <=> 2-Succinyl-5-enolpyruvyl-6-hydroxy-3-cyclohexene-1-carboxylate. Isochorismate + 2-Oxoglutarate <=> 2-Succinyl-5-enolpyruvyl-6-hydroxy-3-cyclohexene-1-carboxylate + CO2 (R08165, EC 2.2.1.9). Catalysed by 2-succinyl-5-enolpyruvyl-6-hydroxy-3-cyclohexene-1-carboxylate synthase: menD (CFK38_06695).
3. 2-Succinyl-5-enolpyruvyl-6-hydroxy-3-cyclohexene-1-carboxylate <=> (1R,6R)-6-Hydroxy-2-succinylcyclohexa-2,4-diene-1-carboxylate. Reaction R08166.
4. (1R,6R)-6-Hydroxy-2-succinylcyclohexa-2,4-diene-1-carboxylate <=> 2-Succinylbenzoate. 2-Succinylbenzoate + H2O <=> (1R,6R)-6-Hydroxy-2-succinylcyclohexa-2,4-diene-1-carboxylate (R04031, EC 4.2.1.113). Catalysed by o-succinylbenzoate synthase: CFK38_06690.
5. 2-Succinylbenzoate <=> 2-Succinylbenzoyl-CoA. ATP + 2-Succinylbenzoate + CoA <=> AMP + Diphosphate + 2-Succinylbenzoyl-CoA (R04030, EC 6.2.1.26). Catalysed by o-succinylbenzoate---CoA ligase: CFK38_06675.
6. 2-Succinylbenzoyl-CoA <=> 1,4-Dihydroxy-2-naphthoyl-CoA. 2-Succinylbenzoyl-CoA <=> 1,4-Dihydroxy-2-naphthoyl-CoA + H2O (R07263, EC 4.1.3.36). Catalysed by naphthoate synthase: CFK38_06680.
7. 1,4-Dihydroxy-2-naphthoyl-CoA <=> 1,4-Dihydroxy-2-naphthoate. Reaction R07262.
8. 1,4-Dihydroxy-2-naphthoate + all-trans-Polyprenyl diphosphate <=> Demethylmenaquinol. all-trans-Polyprenyl diphosphate + 1,4-Dihydroxy-2-naphthoate <=> Demethylmenaquinol + Diphosphate + CO2 (R10757, EC 2.5.1.74). Catalysed by 1,4-dihydroxy-2-naphthoate polyprenyltransferase: CFK38_06670.
9. Demethylmenaquinol <=> Menaquinol. Demethylmenaquinol + S-Adenosyl-L-methionine <=> Menaquinol + S-Adenosyl-L-homocysteine (R09736, EC 2.1.1.163). Catalysed by demethylmenaquinone methyltransferase / 2-methoxy-6-polyprenyl-1,4-benzoquinol methylase: CFK38_12795.

Reaction sequence 12 (genes listed for only part of it):
1. Phosphoenolpyruvate + D-Erythrose 4-phosphate <=> 2-Dehydro-3-deoxy-D-arabino-heptonate 7-phosphate. Phosphoenolpyruvate + D-Erythrose 4-phosphate + H2O <=> 2-Dehydro-3-deoxy-D-arabino-heptonate 7-phosphate + Orthophosphate (R01826, EC 2.5.1.54). Catalysed by 3-deoxy-7-phosphoheptulonate synthase: CFK38_12430, CFK38_16550.
2. 2-Dehydro-3-deoxy-D-arabino-heptonate 7-phosphate <=> 3-Dehydroquinate. 2-Dehydro-3-deoxy-D-arabino-heptonate 7-phosphate <=> 3-Dehydroquinate + Orthophosphate (R03083, EC 4.2.3.4). Catalysed by 3-dehydroquinate synthase: CFK38_12015.
3. 3-Dehydroquinate <=> 3-Dehydroshikimate. 3-Dehydroquinate <=> 3-Dehydroshikimate + H2O (R03084, EC 4.2.1.10). Catalysed by 3-dehydroquinate dehydratase I: aroD (CFK38_12010).
4. 3-Dehydroshikimate <=> Shikimate. Reaction R02413.
5. Shikimate <=> Shikimate 3-phosphate. ATP + Shikimate <=> ADP + Shikimate 3-phosphate (R02412, EC 2.7.1.71). Catalysed by shikimate kinase: CFK38_12020.
6. Shikimate 3-phosphate <=> 5-O-(1-Carboxyvinyl)-3-phosphoshikimate. Phosphoenolpyruvate + Shikimate 3-phosphate <=> Orthophosphate + 5-O-(1-Carboxyvinyl)-3-phosphoshikimate (R03460, EC 2.5.1.19). Catalysed by 3-phosphoshikimate 1-carboxyvinyltransferase: aroA (CFK38_09180).
7. 5-O-(1-Carboxyvinyl)-3-phosphoshikimate <=> Chorismate. 5-O-(1-Carboxyvinyl)-3-phosphoshikimate <=> Chorismate + Orthophosphate (R01714, EC 4.2.3.5). Catalysed by chorismate synthase: CFK38_12025.

Reaction sequence 13:
1. Chorismate <=> Anthranilate. Chorismate + Ammonia <=> Anthranilate + Pyruvate + H2O (R00985, EC 4.1.3.27). Catalysed by anthranilate synthase component I: CFK38_12130. Alternatively: Chorismate + L-Glutamine <=> Anthranilate + Pyruvate + L-Glutamate (R00986, EC 4.1.3.27). Catalysed by anthranilate synthase component I: CFK38_12130.
2. Anthranilate <=> N-(5-Phospho-D-ribosyl)anthranilate. N-(5-Phospho-D-ribosyl)anthranilate + Diphosphate <=> Anthranilate + 5-Phospho-alpha-D-ribose 1-diphosphate (R01073, EC 2.4.2.18). Catalysed by anthranilate phosphoribosyltransferase: trpD (CFK38_12470).
3. N-(5-Phospho-D-ribosyl)anthranilate <=> 1-(2-Carboxyphenylamino)-1-deoxy-D-ribulose 5-phosphate (R03509, EC 5.3.1.24). Catalysed by phosphoribosyl isomerase A: CFK38_07955.
4. 1-(2-Carboxyphenylamino)-1-deoxy-D-ribulose 5-phosphate <=> Indoleglycerol phosphate. 1-(2-Carboxyphenylamino)-1-deoxy-D-ribulose 5-phosphate <=> Indoleglycerol phosphate + CO2 + H2O (R03508, EC 4.1.1.48). Catalysed by indole-3-glycerol phosphate synthase: CFK38_12110.
5. Indoleglycerol phosphate <=> L-Tryptophan. L-Serine + Indoleglycerol phosphate <=> L-Tryptophan + D-Glyceraldehyde 3-phosphate + H2O (R02722, EC 4.2.1.20). Catalysed by tryptophan synthase alpha chain: CFK38_12100; tryptophan synthase beta chain: trpB (CFK38_12105).

Reaction sequence 14 (genes listed for only part of it):
1. Acetyl-CoA + Oxaloacetate <=> Citrate. Citrate + CoA <=> Acetyl-CoA + H2O + Oxaloacetate (R00351, EC 2.3.3.1). Catalysed by citrate synthase: CFK38_13910.
2. Citrate <=> cis-Aconitate. Citrate <=> cis-Aconitate + H2O (R01325, EC 4.2.1.3). Catalysed by aconitate hydratase: acnA (CFK38_12280), CFK38_16555.
3. cis-Aconitate <=> Isocitrate. Isocitrate <=> cis-Aconitate + H2O (R01900, EC 4.2.1.3). Catalysed by aconitate hydratase: acnA, CFK38_16555.
4. Isocitrate <=> Glyoxylate. Reaction R00479.
5. Acetyl-CoA + Glyoxylate <=> (S)-Malate. (S)-Malate + CoA <=> Acetyl-CoA + H2O + Glyoxylate (R00472, EC 2.3.3.9). Catalysed by malate synthase: CFK38_15330.
6. (S)-Malate <=> Oxaloacetate. (S)-Malate + NAD+ <=> Oxaloacetate + NADH + H+ (R00342, EC 1.1.1.37). Catalysed by malate dehydrogenase: CFK38_01140.

Reaction sequence 15 (genes listed for only part of it):
1. D-Glucose 1-phosphate <=> ADP-glucose. ATP + D-Glucose 1-phosphate <=> Diphosphate + ADP-glucose (R00948, EC 2.7.7.27). Catalysed by glucose-1-phosphate adenylyltransferase: glgC (CFK38_11010).
2. ADP-glucose <=> Amylose. Reaction R02421.
3. Amylose <=> Starch (R02110, EC 2.4.1.18). Catalysed by 1,4-alpha-glucan branching enzyme: CFK38_09375.
4. Starch <=> Maltodextrin. Starch + n H2O <=> (n+1) Maltodextrin (R11261, EC 3.2.1.68). Catalysed by isoamylase: glgX (CFK38_09385), glgX (CFK38_12680).
5. Maltodextrin <=> 1-alpha-D-[(1->4)-alpha-D-Glucosyl](n-1)-alpha-D-glucopyranoside (R01824, EC 5.4.99.15). Catalysed by (1->4)-alpha-D-glucan 1-alpha-D-glucosylmutase: treY (CFK38_12685).
6. 1-alpha-D-[(1->4)-alpha-D-Glucosyl](n-1)-alpha-D-glucopyranoside <=> alpha,alpha-Trehalose. 1-alpha-D-[(1->4)-alpha-D-Glucosyl](n-1)-alpha-D-glucopyranoside + H2O <=> alpha,alpha-Trehalose + Maltodextrin (R11256, EC 3.2.1.141). Catalysed by maltooligosyltrehalose trehalohydrolase: treZ (CFK38_12690).

Reaction sequence 16 (genes listed for only part of it):
1. Ammonia <=> L-Glutamine. ATP + L-Glutamate + Ammonia <=> ADP + Orthophosphate + L-Glutamine (R00253, EC 6.3.1.2). Catalysed by glutamine synthetase: CFK38_10575, glnA (CFK38_10685).
2. L-Glutamine <=> Carbamoyl phosphate. 2 ATP + L-Glutamine + HCO3- + H2O <=> 2 ADP + Orthophosphate + L-Glutamate + Carbamoyl phosphate (R00575, EC 6.3.5.5). Catalysed by carbamoyl-phosphate synthase large subunit: CFK38_01300, carB (CFK38_12170); carbamoyl-phosphate synthase small subunit: CFK38_12175.
3. Carbamoyl phosphate <=> L-Citrulline. Carbamoyl phosphate + L-Ornithine <=> Orthophosphate + L-Citrulline (R01398, EC 2.1.3.3). Catalysed by ornithine carbamoyltransferase: argF (CFK38_08080).
4. L-Citrulline <=> N-(L-Arginino)succinate. ATP + L-Citrulline + L-Aspartate <=> AMP + Diphosphate + N-(L-Arginino)succinate (R01954, EC 6.3.4.5). Catalysed by argininosuccinate synthase: CFK38_08090.
5. N-(L-Arginino)succinate <=> L-Arginine. N-(L-Arginino)succinate <=> Fumarate + L-Arginine (R01086, EC 4.3.2.1). Catalysed by argininosuccinate lyase: CFK38_00035, argH (CFK38_08095).
6. L-Arginine <=> CO2 + Ammonia. Reaction R13308.

Reaction sequence 17 (genes listed for only part of it):
1. L-Valine <=> 3-Methyl-2-oxobutanoic acid. Reaction R01214 (CFK38_09510), as in step 5 of reaction sequence 1.
2. 3-Methyl-2-oxobutanoic acid <=> 2-Dehydropantoate. 5,10-Methylenetetrahydrofolate + 3-Methyl-2-oxobutanoic acid + H2O <=> Tetrahydrofolate + 2-Dehydropantoate (R01226, EC 2.1.2.11). Catalysed by 3-methyl-2-oxobutanoate hydroxymethyltransferase: panB (CFK38_10565).
3. 2-Dehydropantoate <=> (R)-Pantoate. Reaction R02472.
4. New starting compound: L-Aspartate <=> beta-Alanine. L-Aspartate <=> beta-Alanine + CO2 (R00489, EC 4.1.1.11). Catalysed by aspartate 1-decarboxylase: CFK38_13235.
5. (R)-Pantoate + beta-Alanine <=> Pantothenate. ATP + (R)-Pantoate + beta-Alanine <=> AMP + Diphosphate + Pantothenate (R02473, EC 6.3.2.1). Catalysed by pantoate--beta-alanine ligase: panC (CFK38_13080).

Reaction sequence 18:
1. Chorismate <=> Prephenate (R01715, EC 5.4.99.5). Catalysed by chorismate mutase: CFK38_14670.
2. Prephenate <=> Phenylpyruvate. Prephenate <=> Phenylpyruvate + H2O + CO2 (R01373, EC 4.2.1.51). Catalysed by prephenate dehydratase: CFK38_16025.
3. Phenylpyruvate <=> L-Phenylalanine. L-Phenylalanine + 2-Oxoglutarate <=> Phenylpyruvate + L-Glutamate (R00694, EC 2.6.1.1, 2.6.1.9). Catalysed by aspartate aminotransferase: CFK38_06765; histidinol-phosphate aminotransferase: CFK38_05785, CFK38_07930.

Further reactions:
  OPC8-CoA <=> trans-2-Enoyl-OPC8-CoA. OPC8-CoA + FAD <=> trans-2-Enoyl-OPC8-CoA + FADH2 (R07888, EC 1.3.3.6). Catalysed by acyl-CoA oxidase: CFK38_07030.
  OPC6-CoA <=> trans-2-Enoyl-OPC6-CoA. OPC6-CoA + FAD <=> trans-2-Enoyl-OPC6-CoA + FADH2 (R07892, EC 1.3.3.6). Catalysed by acyl-CoA oxidase: CFK38_07030.
  OPC4-CoA <=> trans-2-Enoyl-OPC4-CoA. OPC4-CoA + FAD <=> trans-2-Enoyl-OPC4-CoA + FADH2 (R07896, EC 1.3.3.6). Catalysed by acyl-CoA oxidase: CFK38_07030.
  Geranylgeranyl diphosphate <=> Prephytoene diphosphate. 2 Geranylgeranyl diphosphate <=> Diphosphate + Prephytoene diphosphate (R02065, EC 2.5.1.32). Catalysed by 15-cis-phytoene synthase: CFK38_00505.
  Prephytoene diphosphate <=> 15-cis-Phytoene. Prephytoene diphosphate <=> Diphosphate + 15-cis-Phytoene (R04218, EC 2.5.1.32). Catalysed by 15-cis-phytoene synthase: CFK38_00505.
  Acetyl-CoA <=> Acetoacetyl-CoA. 2 Acetyl-CoA <=> CoA + Acetoacetyl-CoA (R00238, EC 2.3.1.9). Catalysed by acetyl-CoA C-acetyltransferase: CFK38_03640, CFK38_04475, CFK38_04770, CFK38_06305, CFK38_07040.
  Glycolate + Oxygen <=> Glyoxylate + Hydrogen peroxide (R00475, EC 1.1.3.15). Catalysed by glycolate dehydrogenase FAD-linked subunit: CFK38_15615.
  Hydrogen peroxide <=> Oxygen. 2 Hydrogen peroxide <=> Oxygen + 2 H2O (R00009, EC 1.11.1.6). Catalysed by catalase: CFK38_06130.
  Glycine <=> L-Serine. 5,10-Methylenetetrahydrofolate + Glycine + H2O <=> Tetrahydrofolate + L-Serine (R00945, EC 2.1.2.1). Catalysed by glycine hydroxymethyltransferase: CFK38_06480, CFK38_08245.
  Glycine <=> Ammonia. Glycine + Tetrahydrofolate + NAD+ <=> 5,10-Methylenetetrahydrofolate + Ammonia + CO2 + NADH + H+ (R01221, EC 1.4.1.27). Catalysed by glycine cleavage system P protein (glycine dehydrogenase): gcvP (CFK38_13330); dihydrolipoyl dehydrogenase: lpdA (CFK38_10720); glycine cleavage system T protein (aminomethyltransferase): gcvT (CFK38_13340); glycine cleavage system H protein: gcvH (CFK38_13335).
  2-Methoxy-6-all-trans-polyprenyl-1,4-benzoquinol <=> 5-Methoxy-2-methyl-3-(all-trans-polyprenyl)benzene-1,4-diol. S-Adenosyl-L-methionine + 2-Methoxy-6-all-trans-polyprenyl-1,4-benzoquinol <=> S-Adenosyl-L-homocysteine + 5-Methoxy-2-methyl-3-(all-trans-polyprenyl)benzene-1,4-diol (R09737, EC 2.1.1.201). Catalysed by demethylmenaquinone methyltransferase / 2-methoxy-6-polyprenyl-1,4-benzoquinol methylase: CFK38_12795.
  D-Fructose 6-phosphate <=> D-Mannose 6-phosphate. D-Mannose 6-phosphate <=> D-Fructose 6-phosphate (R00772, EC 5.3.1.8). Catalysed by mannose-6-phosphate isomerase: manA (CFK38_01400).
  D-Mannose 6-phosphate <=> D-Mannose 1-phosphate (R01818, EC 5.4.2.8). Catalysed by phosphomannomutase: CFK38_08350, CFK38_08565.
  D-Mannose 1-phosphate <=> GDP-mannose. GTP + D-Mannose 1-phosphate <=> Diphosphate + GDP-mannose (R00885, EC 2.7.7.13). Catalysed by mannose-1-phosphate guanylyltransferase: CFK38_08285.
  L-Galactose <=> L-Galactono-1,4-lactone. L-Galactose + NAD+ <=> L-Galactono-1,4-lactone + NADH + H+ (R07675, EC 1.1.1.122). Catalysed by D-threo-aldose 1-dehydrogenase: CFK38_02375.
  Anthraniloyl-CoA <=> 2-Methylquinolin-4-ol. Anthraniloyl-CoA + 2 Malonyl-CoA <=> 2-Methylquinolin-4-ol + 3 CO2 + 3 CoA (R12049, EC 2.3.1.-). Catalysed by acyl carrier protein: CFK38_10480.
  Indoleglycerol phosphate <=> Indole. Indoleglycerol phosphate <=> Indole + D-Glyceraldehyde 3-phosphate (R02340, EC 4.2.1.20). Catalysed by tryptophan synthase alpha chain: CFK38_12100; tryptophan synthase beta chain: trpB.
  L-Methionine <=> S-Adenosyl-L-methionine. Orthophosphate + Diphosphate + S-Adenosyl-L-methionine <=> ATP + L-Methionine + H2O (R00177, EC 2.5.1.6). Catalysed by S-adenosylmethionine synthetase: CFK38_12140.
  D-Glucose 1-phosphate <=> dTDP-glucose. dTTP + D-Glucose 1-phosphate <=> Diphosphate + dTDP-glucose (R02328, EC 2.7.7.24). Catalysed by glucose-1-phosphate thymidylyltransferase: CFK38_04450.
  L-Arogenate <=> L-Phenylalanine. L-Arogenate <=> L-Phenylalanine + H2O + CO2 (R00691, EC 4.2.1.51). Catalysed by prephenate dehydratase: CFK38_16025.
  trans,trans-Farnesyl diphosphate <=> di-trans,poly-cis-Undecaprenyl diphosphate. trans,trans-Farnesyl diphosphate + 8 Isopentenyl diphosphate <=> di-trans,poly-cis-Undecaprenyl diphosphate + 8 Diphosphate (R06447, EC 2.5.1.31). Catalysed by undecaprenyl diphosphate synthase: CFK38_10355.
  Acyl-carrier protein + Malonyl-CoA <=> Malonyl-[acyl-carrier protein]. Malonyl-CoA + Acyl-carrier protein <=> CoA + Malonyl-[acyl-carrier protein] (R01626, EC 2.3.1.39). Catalysed by [acyl-carrier-protein] S-malonyltransferase: CFK38_10490.
  Acetyl-CoA <=> Malonyl-CoA. ATP + Acetyl-CoA + HCO3- <=> ADP + Orthophosphate + Malonyl-CoA (R00742, EC 6.4.1.2). Catalysed by acetyl-CoA/propionyl-CoA/long-chain acyl-CoA carboxylase, biotin carboxylase, biotin carboxyl carrier protein: CFK38_08365.
  Acetaldehyde <=> Acetate. Acetaldehyde + NAD+ + H2O <=> Acetate + NADH + H+ (R00710, EC 1.2.1.3). Catalysed by aldehyde dehydrogenase (NAD+): CFK38_01390.
  Acetate <=> Acetyl-CoA. ATP + Acetate + CoA <=> AMP + Diphosphate + Acetyl-CoA (R00235, EC 6.2.1.1). Catalysed by acetyl-CoA synthetase: acs (CFK38_13210).
  cis-beta-D-Glucosyl-2-hydroxycinnamate <=> cis-2-Hydroxycinnamate. cis-beta-D-Glucosyl-2-hydroxycinnamate + H2O <=> cis-2-Hydroxycinnamate + D-Glucose (R04998, EC 3.2.1.21). Catalysed by beta-glucosidase: CFK38_07920, CFK38_16915; beta-glucosidase: CFK38_00145.
  Acetaldehyde <=> Acetate. Acetaldehyde + NADP+ + H2O <=> Acetate + NADPH + H+ (R00711, EC 1.2.1.-). Catalysed by aldehyde dehydrogenase: CFK38_16115.
  Malonyl-CoA <=> Dodecanoyl-[acyl-carrier protein]. Malonyl-CoA + Acetyl-CoA <=> Dodecanoyl-[acyl-carrier protein] (R11671). Catalysed by 3-oxoacyl-[acyl-carrier protein] reductase: CFK38_01765, CFK38_03375, CFK38_07045, CFK38_08910, CFK38_10995, CFK38_16635; [acyl-carrier-protein] S-malonyltransferase: CFK38_10490.
  L-Aspartate <=> Oxaloacetate. L-Aspartate + 2-Oxoglutarate <=> Oxaloacetate + L-Glutamate (R00355, EC 2.6.1.1). Catalysed by aspartate aminotransferase: CFK38_06765.
  Phosphoenolpyruvate + Glycerone <=> Pyruvate + Glycerone phosphate (R01012, EC 2.7.1.121). Catalysed by phosphoenolpyruvate---glycerone phosphotransferase subunit DhaK: CFK38_01900.
  Pyruvate <=> Phosphoenolpyruvate. ATP + Pyruvate + H2O <=> AMP + Phosphoenolpyruvate + Orthophosphate (R00199, EC 2.7.9.2). Catalysed by pyruvate, water dikinase: CFK38_03025.

Name of this pathway: Biosynthesis of secondary metabolites - Brachybacterium vulturis
KEGG pathway brz01110
Class: Pathway map
